Citrate cycle (TCA cycle) in Rickettsia rickettsii str. Hino
Subsystem of Path2Models BMID000000141695, a genome-scale metabolic model of Rickettsia rickettsii str. Hino. It holds 22 reactions and 18 genes.
The model assigns no subsystems; reactions are grouped by the KEGG pathway of their KEGG reaction, so a group may be only a fragment of its pathway. Arrows are two-way because the pipeline did not curate directions.

- H(+) + oxalatosuccinate(3-) <=> CO(2) + 2-oxoglutarate in the intracellular. oxalosuccinate carboxy-lyase (2-oxoglutarate-forming) (EC 1.1.1.41, 1.1.1.42, 4.1.1.-), encoded by RPJ_01985.
- 2 H(+) + 2-oxoglutarate + Thiamine diphosphate <=> CO(2) + 3-Carboxy-1-hydroxypropyl-ThPP in the intracellular. R00621 (EC 1.2.4.2), encoded by RPJ_01285 or RPJ_01275 or RPJ_04280 or RPJ_06775.
- [Dihydrolipoyllysine-residue succinyltransferase] S-succinyldihydrolipoyllysine + Thiamine diphosphate <=> 3-Carboxy-1-hydroxypropyl-ThPP + Enzyme N6-(lipoyl)lysine in the intracellular. R03316 (EC 1.2.4.2), encoded by RPJ_01285 or RPJ_01275 or RPJ_04280 or RPJ_06775.
- H(+) + [Dihydrolipoyllysine-residue acetyltransferase] S-acetyldihydrolipoyllysine + Thiamine diphosphate <=> 2-Hydroxyethyl-ThPP + Enzyme N6-(lipoyl)lysine in the intracellular. R03270 (EC 1.2.4.1), encoded by RPJ_01950 or RPJ_01955 or RPJ_03875 or RPJ_04280 or RPJ_06775.
- H(+) + H(+) + pyruvate + Thiamine diphosphate <=> CO(2) + 2-Hydroxyethyl-ThPP in the intracellular. pyruvate:thiamin diphosphate acetaldehydetransferase (decarboxylating) (EC 1.2.4.1, 2.2.1.6, 4.1.1.1), encoded by RPJ_01950 or RPJ_01955 or RPJ_03875 or RPJ_04280 or RPJ_06775.
- H(+) + CO(2) + reduced ferredoxin + acetyl-CoA(4-) <=> CoA + oxidized ferredoxin + pyruvate in the intracellular. pyruvate:ferredoxin 2-oxidoreductase (CoA-acetylating) (EC 1.2.7.-, 1.2.7.1), encoded by RPJ_01950 or RPJ_01955 or RPJ_03875 or RPJ_04280 or RPJ_06775.
- 2 H(+) + CO(2) + 2 reduced ferredoxin + succinyl-CoA(5-) <=> CoA + 2 oxidized ferredoxin + 2-oxoglutarate in the intracellular. 2-oxoglutarate:ferredoxin oxidoreductase (decarboxylating) (EC 1.2.7.3), encoded by RPJ_01275 or RPJ_01285 or RPJ_04280 or RPJ_06775.
- NAD(+) + isocitrate(3-) <=> NADH(2-) + CO(2) + 2-oxoglutarate in the intracellular. Isocitrate:NAD+ oxidoreductase (decarboxylating) (EC 1.1.1.286, 1.1.1.41), encoded by RPJ_01985.
- H(+) + NADH(2-) + Enzyme N6-(lipoyl)lysine <=> dihydrolipoylprotein + NAD(+) in the intracellular. enzyme N6-(dihydrolipoyl)lysine:NAD+ oxidoreductase (EC 1.8.1.4), encoded by RPJ_04280 or RPJ_06775 or RPJ_01275 or RPJ_01285 or RPJ_01950 or RPJ_01955 or RPJ_03875.
- dihydrolipoylprotein + acetyl-CoA(4-) <=> CoA + [Dihydrolipoyllysine-residue acetyltransferase] S-acetyldihydrolipoyllysine in the intracellular. acetyl-CoA:enzyme N6-(dihydrolipoyl)lysine S-acetyltransferase (EC 2.3.1.12), encoded by RPJ_03875 or RPJ_01950 or RPJ_01955 or RPJ_04280 or RPJ_06775.
- dihydrolipoylprotein + succinyl-CoA(5-) <=> CoA + [Dihydrolipoyllysine-residue succinyltransferase] S-succinyldihydrolipoyllysine in the intracellular. succinyl-CoA:enzyme N6-(dihydrolipoyl)lysine S-succinyltransferase (EC 2.3.1.61), encoded by RPJ_01275 or RPJ_01285 or RPJ_04280 or RPJ_06775.
- H(+) + NADH(2-) + oxaloacetate <=> NAD(+) + (S)-malate in the intracellular. (S)-malate:NAD+ oxidoreductase (EC 1.1.1.299, 1.1.1.37, 1.1.1.38), encoded by RPJ_02910.
- H2O + fumarate(2-) <=> (S)-malate in the intracellular. (S)-malate hydro-lyase (fumarate-forming) (EC 4.2.1.2), encoded by RPJ_05595.
- H(+) + oxalatosuccinate(3-) + NADPH <=> NADP(+) + isocitrate(3-) in the intracellular. Isocitrate:NADP+ oxidoreductase (EC 1.1.1.42), encoded by RPJ_01985.
- H2O + cis-aconitate(3-) <=> isocitrate(3-) in the intracellular. isocitrate hydro-lyase (cis-aconitate-forming) (EC 4.2.1.3), encoded by RPJ_06745.
- H2O + cis-aconitate(3-) <=> citrate in the intracellular. citrate hydro-lyase (cis-aconitate-forming) (EC 4.2.1.3, 4.2.1.4), encoded by RPJ_06745.
- H2O + acetyl-CoA(4-) + oxaloacetate <=> H(+) + CoA + citrate in the intracellular. acetyl-CoA:oxaloacetate C-acetyltransferase (thioester-hydrolysing) (EC 2.3.3.1, 2.3.3.3, 4.1.3.7), encoded by RPJ_07185.
- CoA + citrate + ATP <=> acetyl-CoA(4-) + oxaloacetate + ADP + phosphate in the intracellular. acetyl-CoA:oxaloacetate C-acetyltransferase [(pro-S)-carboxymethyl-forming, ADP-phosphorylating] (EC 2.3.3.8, 4.1.3.6), encoded by RPJ_07185.
- ADP + phosphate + succinyl-CoA(5-) <=> CoA + succinate(2-) + ATP in the intracellular. Succinate:CoA ligase (ADP-forming) (EC 6.2.1.4, 6.2.1.5), encoded by RPJ_03330 or RPJ_03335.
- H(+) + CoA + succinate(2-) + GTP <=> GDP(2-) + phosphate + succinyl-CoA(5-) in the intracellular. Succinate:CoA ligase (GDP-forming) (EC 6.2.1.4), encoded by RPJ_03330 or RPJ_03335.
- H(+) + phosphate + IDP + succinyl-CoA(5-) <=> CoA + succinate(2-) + ITP(3-) in the intracellular. Succinate:CoA ligase (IDP-forming) (EC 6.2.1.4), encoded by RPJ_03330 or RPJ_03335.
- succinate(2-) + Ubiquinone <=> Ubiquinol + fumarate(2-) in the intracellular. Succinate:ubiquinone oxidoreductase (EC 1.3.5.1), encoded by RPJ_00425 or RPJ_00950 or RPJ_00955 or RPJ_00960.